Stanieria-Cyanosphaera (paromita98/RECONSTRUCTION-OF-GENOME-SCALE-METABOLIC-MODEL): oleate biosynthesis IV (anaerobic)
Organism: Stanieria cyanosphaera
57 reactions and 5 genes.

1. Dodecanoyl-[acyl-carrier protein]:malonyl-CoA C-acyltransferase(decarboxylating, oxoacyl- and enoyl-reducing) (rxn05324_c0), EC 2.3.1.86
   H+ + NADH + (2E)-Dodecenoyl-[acp] → NAD + Dodecanoyl-ACP  (cytosol)
   Genes: NC_019748_1_245773_247245 or NC_019748_1_2806645_2807409

2. dodecanoyl-[acyl-carrier-protein]:malonyl-[acyl-carrier-protein] C-acyltransferase (decarboxylating) (rxn05345_c0), EC 2.3.1.179, 2.3.1.41
   H+ + Dodecanoyl-ACP + Malonyl-acyl-carrierprotein- → CO2 + 3-oxotetradecanoyl-acp + ACP  (cytosol)
   Genes: NC_019748_1_1023802_1025031 or NC_019748_1_1466437_1467402 or NC_019748_1_245773_247245

3. (3R)-3-Hydroxytetradecanoyl-[acyl-carrier-protein]:NADP+ oxidoreductase (rxn05342_c0), EC 2.3.1.86
   NADP + HMA ⇌ H+ + NADPH + 3-oxotetradecanoyl-acp  (cytosol)
   Genes: NC_019748_1_245773_247245 or NC_019748_1_2458423_2459154

4. (3R)-3-Hydroxybutanoyl-[acyl-carrier-protein] hydro-lyase (rxn05329_c0), EC 4.2.1.59, 4.2.1.58, 4.2.1.60, 4.2.1.61
   (R)-3-Hydroxybutanoyl-[acyl-carrier protein] → H2O + But-2-enoyl-[acyl-carrier protein]  (cytosol)

5. Butyryl-[acyl-carrier protein]:malonyl-CoA C-acyltransferase(decarboxylating, oxoacyl- and enoyl-reducing) (rxn05322_c0), EC 2.3.1.86
   H+ + NADH + But-2-enoyl-[acyl-carrier protein] → NAD + Butyryl-ACP  (cytosol)
   Genes: NC_019748_1_245773_247245 or NC_019748_1_2806645_2807409

6. butyryl-[acyl-carrier protein]:malonyl-[acyl-carrier-protein] C-acyltransferase (decarboxylating) (rxn05346_c0), EC 2.3.1.179, 2.3.1.41
   H+ + Butyryl-ACP + Malonyl-acyl-carrierprotein- → CO2 + 3-Oxohexanoyl-[acp] + ACP  (cytosol)
   Genes: NC_019748_1_1023802_1025031 or NC_019748_1_1466437_1467402 or NC_019748_1_245773_247245

7. (3R)-3-Hydroxyhexanoyl-[acyl-carrier-protein]:NADP+ oxidoreductase (rxn05337_c0), EC 2.3.1.86
   NADP + D-3-Hydroxyhexanoyl-[acp] ⇌ H+ + NADPH + 3-Oxohexanoyl-[acp]  (cytosol)
   Genes: NC_019748_1_245773_247245 or NC_019748_1_2458423_2459154

8. 3-hydroxyacyl-[acyl-carrier-protein] dehydratase (n-C4:0) (rxn07981_c0), EC 4.2.1.59, 4.2.1.58, 4.2.1.60, 4.2.1.61
   (R)-3-Hydroxyacyl-[acyl-carrier protein] ⇌ H2O + But-2-enoyl-[acyl-carrier protein]  (cytosol)

9. (3R)-3-Hydroxybutanoyl-[acyl-carrier-protein] hydro-lyase (rxn05330_c0), EC 2.3.1.86
   D-3-Hydroxyhexanoyl-[acp] ⇌ H2O + (2E)-Hexenoyl-[acp]  (cytosol)
   Genes: NC_019748_1_245773_247245

10. Hexanoyl-[acyl-carrier protein]:malonyl-CoA C-acyltransferase(decarboxylating, oxoacyl- and enoyl-reducing) (rxn05326_c0), EC 2.3.1.86
   H+ + NADH + (2E)-Hexenoyl-[acp] → NAD + Hexanoyl-ACP  (cytosol)
   Genes: NC_019748_1_245773_247245 or NC_019748_1_2806645_2807409

11. hexanoyl-[acyl-carrier protein]:malonyl-[acyl-carrier-protein] C-acyltransferase (decarboxylating) (rxn05350_c0), EC 2.3.1.179, 2.3.1.41
   H+ + Hexanoyl-ACP + Malonyl-acyl-carrierprotein- → CO2 + 3-oxooctanoyl-acp + ACP  (cytosol)
   Genes: NC_019748_1_1023802_1025031 or NC_019748_1_1466437_1467402 or NC_019748_1_245773_247245

12. (3R)-3-Hydroxyoctanoyl-[acyl-carrier-protein]:NADP+ oxidoreductase (rxn05341_c0), EC 2.3.1.86
   NADP + (R)-3-Hydroxyoctanoyl-[acyl-carrier protein] ⇌ H+ + NADPH + 3-oxooctanoyl-acp  (cytosol)
   Genes: NC_019748_1_245773_247245 or NC_019748_1_2458423_2459154

13. (3R)-3-Hydroxypalmitoyl-[acyl-carrier-protein] hydro-lyase (rxn05332_c0), EC 2.3.1.86
   R-3-hydroxypalmitoyl-acyl-carrierprotein- ⇌ H2O + (2E)-Hexadecenoyl-[acp]  (cytosol)
   Genes: NC_019748_1_245773_247245

14. Hexadecanoyl-[acyl-carrier protein]:malonyl-CoA C-acyltransferase(decarboxylating, oxoacyl- and enoyl-reducing) (rxn05328_c0), EC 2.3.1.86
   H+ + NADH + (2E)-Hexadecenoyl-[acp] → NAD + hexadecanoyl-acp  (cytosol)
   Genes: NC_019748_1_245773_247245 or NC_019748_1_2806645_2807409

15. trans hexadecenoyl-[acp] reductase (rxn08392_c0), EC 1.3.1.9
   H+ + NADH + (2E)-Hexadecenoyl-[acp] → NAD + Palmitoyl-ACP  (cytosol)
   Genes: NC_019748_1_2806645_2807409

16. 3-oxoacyl-[acyl-carrier-protein] synthase (n-C18:0) (rxn08001_c0), EC 2.3.1.179, 2.3.1.41
   H+ + Malonyl-acyl-carrierprotein- + Palmitoyl-ACP → CO2 + ACP + 3-Oxooctadecanoyl-[acyl-carrier protein]  (cytosol)
   Genes: NC_019748_1_1023802_1025031

17. 3-oxoacyl-[acyl-carrier-protein] reductase (n-C18:0) (rxn07992_c0), EC 1.1.1.100
   H+ + NADPH + 3-Oxooctadecanoyl-[acyl-carrier protein] ⇌ NADP + R-3-Hydroxyoctadecanoyl-acyl-carrierprotein-  (cytosol)
   Genes: NC_019748_1_2458423_2459154

18. 3-hydroxyacyl-[acyl-carrier-protein] dehydratase (n-C18:0) (rxn07979_c0), EC 4.2.1.59, 4.2.1.58, 4.2.1.60, 4.2.1.61
   R-3-Hydroxyoctadecanoyl-acyl-carrierprotein- → H2O + trans-octadec-2-enoyl-[acyl-carrier protein]  (cytosol)

19. (3R)-3-Hydroxybutanoyl-[acyl-carrier-protein] hydro-lyase (rxn05334_c0), EC 2.3.1.86
   (R)-3-Hydroxyoctanoyl-[acyl-carrier protein] → H2O + (2E)-Octenoyl-[acp]  (cytosol)
   Genes: NC_019748_1_245773_247245

20. Octanoyl-[acyl-carrier protein]:malonyl-CoA C-acyltransferase(decarboxylating, oxoacyl- and enoyl-reducing) (rxn05325_c0), EC 2.3.1.86
   H+ + NADH + (2E)-Octenoyl-[acp] → NAD + Octanoyl-ACP  (cytosol)
   Genes: NC_019748_1_245773_247245 or NC_019748_1_2806645_2807409

21. Octanoyl-[acyl-carrier protein]:malonyl-[acyl-carrier-protein] C-acyltransferase (decarboxylating) (rxn05343_c0), EC 2.3.1.179, 2.3.1.41
   H+ + Octanoyl-ACP + Malonyl-acyl-carrierprotein- → CO2 + 3-oxodecanoyl-acp + ACP  (cytosol)
   Genes: NC_019748_1_1023802_1025031 or NC_019748_1_1466437_1467402 or NC_019748_1_245773_247245

22. (3R)-3-Hydroxydecanoyl-[acyl-carrier-protein]:NADP+ oxidoreductase (rxn05338_c0), EC 2.3.1.86
   H+ + NADPH + 3-oxodecanoyl-acp → NADP + (R)-3-Hydroxydecanoyl-[acyl-carrier protein]  (cytosol)
   Genes: NC_019748_1_245773_247245 or NC_019748_1_2458423_2459154

23. (3R)-3-Hydroxybutanoyl-[acyl-carrier-protein] hydro-lyase (rxn05333_c0), EC 2.3.1.86
   (R)-3-Hydroxydecanoyl-[acyl-carrier protein] ⇌ H2O + (2E)-Decenoyl-[acp]  (cytosol)
   Genes: NC_019748_1_245773_247245

24. Decanoyl-[acyl-carrier protein]:malonyl-CoA C-acyltransferase(decarboxylating, oxoacyl- and enoyl-reducing) (rxn05327_c0), EC 2.3.1.86
   H+ + NADH + (2E)-Decenoyl-[acp] → NAD + Decanoyl-ACP  (cytosol)
   Genes: NC_019748_1_245773_247245 or NC_019748_1_2806645_2807409

25. Decanoyl-[acyl-carrier protein]:malonyl-[acyl-carrier-protein] C-acyltransferase (decarboxylating) (rxn05348_c0), EC 2.3.1.179, 2.3.1.41
   H+ + Decanoyl-ACP + Malonyl-acyl-carrierprotein- → CO2 + 3-oxododecanoyl-acp + ACP  (cytosol)
   Genes: NC_019748_1_1023802_1025031 or NC_019748_1_1466437_1467402 or NC_019748_1_245773_247245

26. (3R)-3-Hydroxydodecanoyl-[acyl-carrier-protein]:NADP+ oxidoreductase (rxn05340_c0), EC 2.3.1.86
   NADP + D-3-Hydroxydodecanoyl-[acp] ⇌ H+ + NADPH + 3-oxododecanoyl-acp  (cytosol)
   Genes: NC_019748_1_245773_247245 or NC_019748_1_2458423_2459154

27. (3R)-3-Hydroxypalmitoyl-[acyl-carrier-protein] hydro-lyase (rxn05335_c0), EC 2.3.1.86
   HMA ⇌ H2O + (2E)-Tetradecenoyl-[acp]  (cytosol)
   Genes: NC_019748_1_245773_247245

28. Tetradecanoyl-[acyl-carrier protein]:malonyl-CoA C-acyltransferase(decarboxylating, oxoacyl- and enoyl-reducing) (rxn05323_c0), EC 2.3.1.86
   H+ + NADH + (2E)-Tetradecenoyl-[acp] → NAD + Myristoyl-ACP  (cytosol)
   Genes: NC_019748_1_245773_247245 or NC_019748_1_2806645_2807409

29. Tetradecanoyl-[acyl-carrier protein]:malonyl-[acyl-carrier-protein] C-acyltransferase (decarboxylating) (rxn05344_c0), EC 2.3.1.179, 2.3.1.41
   H+ + Myristoyl-ACP + Malonyl-acyl-carrierprotein- → CO2 + 3-oxohexadecanoyl-acp + ACP  (cytosol)
   Genes: NC_019748_1_1023802_1025031 or NC_019748_1_1466437_1467402 or NC_019748_1_245773_247245

30. (3R)-3-Hydroxypalmitoyl-[acyl-carrier-protein]:NADP+ oxidoreductase (rxn05336_c0), EC 2.3.1.86
   NADP + R-3-hydroxypalmitoyl-acyl-carrierprotein- ⇌ H+ + NADPH + 3-oxohexadecanoyl-acp  (cytosol)
   Genes: NC_019748_1_245773_247245 or NC_019748_1_2458423_2459154

31. (3R)-3-Hydroxybutanoyl-[acyl-carrier protein]:NADP+ oxidoreductase (rxn05339_c0), EC 2.3.1.86
   NADP + (R)-3-Hydroxybutanoyl-[acyl-carrier protein] ⇌ H+ + NADPH + Acetoacetyl-ACP  (cytosol)
   Genes: NC_019748_1_245773_247245 or NC_019748_1_2458423_2459154

32. acyl-[acyl-carrier-protein]:NAD+ oxidoreductase (rxn05994_c0), EC 1.3.1.9
   H+ + NADH + trans-2,3-Dehydroacyl-[acyl-carrier protein] → NAD + Acyl-[acyl-carrier protein]  (cytosol)
   Genes: NC_019748_1_2806645_2807409

33. (3R)-3-Hydroxypalmitoyl-[acyl-carrier protein] hydro-lyase (rxn06698_c0), EC 4.2.1.59, 4.2.1.58, 4.2.1.60, 4.2.1.61
   R-3-hydroxypalmitoyl-acyl-carrierprotein- ⇌ H2O + 2-Hexadecenoyl-[acyl-carrier protein]  (cytosol)

34. rxn07579 (rxn07579_c0), EC 1.3.1.9
   H+ + NADH + (2E)-Octadecenoyl-[acp] → NAD + Stearoyl-[acyl-carrier protein]  (cytosol)
   Genes: NC_019748_1_2806645_2807409

35. 3-oxoacyl-[acyl-carrier-protein] synthase (n-C12:1) (rxn07997_c0), EC 2.3.1.179, 2.3.1.41
   H+ + Malonyl-acyl-carrierprotein- + cis-dec-3-enoyl-[acyl-carrier protein] → CO2 + ACP + 3-oxo-cis-dodec-5-enoyl-[acyl-carrier protein]  (cytosol)
   Genes: NC_019748_1_1023802_1025031

36. 3-oxoacyl-[acyl-carrier-protein] reductase (n-C12:1) (rxn07987_c0), EC 1.1.1.100
   H+ + NADPH + 3-oxo-cis-dodec-5-enoyl-[acyl-carrier protein] ⇌ NADP + (R)-3-hydroxy-cis-dodec-5-enoyl-[acyl-carrier protein]  (cytosol)
   Genes: NC_019748_1_2458423_2459154

37. 3-hydroxyacyl-[acyl-carrier-protein] dehydratase (n-C12:1) (rxn07976_c0), EC 4.2.1.59, 4.2.1.58, 4.2.1.60, 4.2.1.61
   (R)-3-hydroxy-cis-dodec-5-enoyl-[acyl-carrier protein] → H2O + trans-3-cis-5-dodecenoyl-[acyl-carrier protein]  (cytosol)

38. enoyl-[acyl-carrier-protein] reductase (NADH) (n-C12:1) (rxn08386_c0), EC 1.3.1.9
   H+ + NADH + trans-3-cis-5-dodecenoyl-[acyl-carrier protein] ⇌ NAD + cis-dodec-5-enoyl-[acyl-carrier protein]  (cytosol)
   Genes: NC_019748_1_2806645_2807409

39. 3-oxoacyl-[acyl-carrier-protein] synthase (n-C14:1) (rxn07998_c0), EC 2.3.1.179, 2.3.1.41
   H+ + Malonyl-acyl-carrierprotein- + cis-dodec-5-enoyl-[acyl-carrier protein] → CO2 + ACP + 3-oxo-cis-myristol-7-eoyl-[acyl-carrier protein]  (cytosol)
   Genes: NC_019748_1_1023802_1025031

40. 3-oxoacyl-[acyl-carrier-protein] reductase (n-C14:1) (rxn07989_c0), EC 1.1.1.100
   H+ + NADPH + 3-oxo-cis-myristol-7-eoyl-[acyl-carrier protein] ⇌ NADP + (R)-3-hydroxy-cis-myristol-7-eoyl-[acyl-carrier protein]  (cytosol)
   Genes: NC_019748_1_2458423_2459154

41. 3-hydroxyacyl-[acyl-carrier-protein] dehydratase (n-C14:1) (rxn07977_c0), EC 4.2.1.59, 4.2.1.58, 4.2.1.60, 4.2.1.61
   (R)-3-hydroxy-cis-myristol-7-eoyl-[acyl-carrier protein] → H2O + trans-3-cis-7-myristoleoyl-[acyl-carrier protein]  (cytosol)

42. enoyl-[acyl-carrier-protein] reductase (NADH) (n-C14:1) (rxn08390_c0), EC 1.3.1.9
   H+ + NADH + trans-3-cis-7-myristoleoyl-[acyl-carrier protein] ⇌ NAD + Tetradecenoyl-ACP  (cytosol)
   Genes: NC_019748_1_2806645_2807409

43. 3-oxoacyl-[acyl-carrier-protein] synthase (n-C16:1) (rxn08000_c0), EC 2.3.1.179, 2.3.1.41
   H+ + Malonyl-acyl-carrierprotein- + Tetradecenoyl-ACP → CO2 + ACP + 3-oxo-cis-palm-9-eoyl-[acyl-carrier protein]  (cytosol)
   Genes: NC_019748_1_1023802_1025031

44. 3-oxoacyl-[acyl-carrier-protein] reductase (n-C16:1) (rxn07991_c0), EC 1.1.1.100
   H+ + NADPH + 3-oxo-cis-palm-9-eoyl-[acyl-carrier protein] ⇌ NADP + (R)-3-hydroxy-cis-palm-9-eoyl-[acyl-carrier protein]  (cytosol)
   Genes: NC_019748_1_2458423_2459154

45. 3-hydroxyacyl-[acyl-carrier-protein] dehydratase (n-C16:1) (rxn07978_c0), EC 4.2.1.59, 4.2.1.58, 4.2.1.60, 4.2.1.61
   (R)-3-hydroxy-cis-palm-9-eoyl-[acyl-carrier protein] → H2O + trans-3-cis-9-palmitoleoyl-[acyl-carrier protein]  (cytosol)

46. enoyl-[acyl-carrier-protein] reductase (NADH) (n-C16:1) (rxn08394_c0), EC 1.3.1.9
   H+ + NADH + trans-3-cis-9-palmitoleoyl-[acyl-carrier protein] ⇌ NAD + Hexadecenoyl-ACP  (cytosol)
   Genes: NC_019748_1_2806645_2807409

47. 3-oxoacyl-[acyl-carrier-protein] synthase (n-C18:1) (rxn08002_c0), EC 2.3.1.179, 2.3.1.41
   H+ + Malonyl-acyl-carrierprotein- + Hexadecenoyl-ACP → CO2 + ACP + 3-oxo-cis-vacc-11-enoyl-[acyl-carrier protein]  (cytosol)
   Genes: NC_019748_1_1023802_1025031

48. 3-oxoacyl-[acyl-carrier-protein] reductase (n-C18:1) (rxn07993_c0), EC 1.1.1.100
   H+ + NADPH + 3-oxo-cis-vacc-11-enoyl-[acyl-carrier protein] ⇌ NADP + (R)-3-hydroxy-cis-vacc-11-enoyl-[acyl-carrier protein]  (cytosol)
   Genes: NC_019748_1_2458423_2459154

49. 3-hydroxyacyl-[acyl-carrier-protein] dehydratase (n-C18:1) (rxn07980_c0), EC 4.2.1.59, 4.2.1.58, 4.2.1.60, 4.2.1.61
   (R)-3-hydroxy-cis-vacc-11-enoyl-[acyl-carrier protein] → H2O + trans-3-cis-11-vacceoyl-[acyl-carrier protein]  (cytosol)

50. enoyl-[acyl-carrier-protein] reductase (NADH) (n-C18:1) (rxn08398_c0), EC 1.3.1.9
   H+ + NADH + trans-3-cis-11-vacceoyl-[acyl-carrier protein] ⇌ NAD + Octadecenoyl-ACP  (cytosol)
   Genes: NC_019748_1_2806645_2807409

51. b-ketoacyl synthetase (Iso-C14:0) (rxn13667_c0), EC 2.3.1.179, 2.3.1.41
   12 H+ + 8 NADPH + 4 Malonyl-acyl-carrierprotein- + Iso-C6:0 ACP → 4 H2O + 4 CO2 + 8 NADP + 4 ACP + Iso-C14:0 ACP  (cytosol)
   Genes: NC_019748_1_1023802_1025031

52. b-ketoacyl synthetase (Iso-C15:0) (rxn13668_c0), EC 2.3.1.179, 2.3.1.41
   12 H+ + 8 NADPH + 4 Malonyl-acyl-carrierprotein- + Iso-C7:0 ACP → 4 H2O + 4 CO2 + 8 NADP + 4 ACP + iso-C15:0 ACP  (cytosol)
   Genes: NC_019748_1_1023802_1025031

53. b-ketoacyl synthetase (C15:0) (rxn13669_c0), EC 2.3.1.179, 2.3.1.41
   15 H+ + 10 NADPH + 5 Malonyl-acyl-carrierprotein- + Fatty Acid (n-C5:0 ACP) → 5 H2O + 5 CO2 + 10 NADP + 5 ACP + pentadecanoyl-ACP (n-C15:0ACP)  (cytosol)
   Genes: NC_019748_1_1023802_1025031

54. b-ketoacyl synthetase (Iso-C16:0) (rxn13671_c0), EC 2.3.1.179, 2.3.1.41
   15 H+ + 10 NADPH + 5 Malonyl-acyl-carrierprotein- + Iso-C6:0 ACP → 5 H2O + 5 CO2 + 10 NADP + 5 ACP + Iso-C16:0 ACP  (cytosol)
   Genes: NC_019748_1_1023802_1025031

55. b-ketoacyl synthetase (C17:0) (rxn13673_c0), EC 2.3.1.179, 2.3.1.41
   18 H+ + 12 NADPH + 6 Malonyl-acyl-carrierprotein- + Fatty Acid (n-C5:0 ACP) → 6 H2O + 6 CO2 + 12 NADP + 6 ACP + heptadecanoyl-ACP (n-C17:0ACP)  (cytosol)
   Genes: NC_019748_1_1023802_1025031

56. MALONYL-ACPDECARBOX-RXN (rxn27984_c0), EC 2.3.1.179, 2.3.1.41
   H+ + Malonyl-acyl-carrierprotein- → CO2 + Acetyl-ACP  (cytosol)
   Genes: NC_019748_1_1023802_1025031

57. Acyl-[acyl-carrier-protein]:malonyl-[acyl-carrier-protein] C-acyltransferase (decarboxylating) (rxn05347_c0), EC 2.3.1.179, 2.3.1.41
   H+ + Malonyl-acyl-carrierprotein- + Acetyl-ACP → CO2 + Acetoacetyl-ACP + ACP  (cytosol)
   Genes: NC_019748_1_1023802_1025031 or NC_019748_1_1466437_1467402 or NC_019748_1_245773_247245

Genes: NC_019748_1_245773_247245, NC_019748_1_2806645_2807409, NC_019748_1_2458423_2459154, NC_019748_1_1023802_1025031, NC_019748_1_1466437_1467402